Phenylalanine, tyrosine and tryptophan biosynthesis in Homo sapiens
Subsystem of blankName (saracardoso/Metabolic_Models), a genome-scale metabolic model of Homo sapiens. It holds 106 reactions and 109 genes.

1. MAR03940, EC 1.14.16.1
   O2 + phenylalanine + tetrahydrobiopterin → dihydrobiopterin + H2O + tyrosine  (cytosol)
   Genes: PAH
   Evidence: PMID 3298976, 4074362 Closed in the default model.

2. MAR06728, EC 1.14.16.2
   O2 + tetrahydrobiopterin + tyrosine → dihydrobiopterin + H2O + L-dopa  (cytosol)
   Genes: TH Closed in the default model.

3. MAR06730, EC 2.1.1.6
   L-dopa + SAM → 3-O-methyldopa + H+ + SAH  (cytosol)
   Genes: COMT or LRRC51 or TOMT
   Evidence: PMID 12075857

4. MAR06731, EC 4.1.1.28
   H+ + L-dopa → CO2 + dopamine  (cytosol)
   Genes: DDC

5. MAR06734
   H2O + salsolinol ⇌ acetaldehyde + dopamine  (cytosol)
   Evidence: PMID 8891913, 10556560, 8891913, 10556560, 8891913, 10556560

6. MAR06765
   3-methoxytyramine + acetaldehyde → H2O + N-methylsalsolinol  (cytosol)
   Evidence: PMID 8891913, 10556560, 8891913, 8891913, 10556560, 10556560 Closed in the default model.

7. MAR06741, EC 1.14.17.1
   ascorbate + dopamine + O2 → dehydroascorbic acid + H2O + noradrenaline  (cytosol)
   Genes: DBH

8. MAR06743, EC 2.1.1.28
   noradrenaline + SAM → adrenaline + H+ + SAH  (cytosol)
   Genes: PNMT

9. MAR06745, EC 1.4.3.4
   adrenaline + H2O + O2 → 3,4-dihydroxymandelaldehyde + H2O2 + methylamine  (cytosol)
   Genes: MAOB or MAOA Closed in the default model.

10. MAR06753, EC 1.2.1.5
   3,4-dihydroxymandelaldehyde + H2O + NAD+ → 3,4-dihydroxymandelate + 2 H+ + NADH  (cytosol)
   Genes: ALDH3B1 or ALDH3A1 or ALDH3B2 or ALDH1A3
   Evidence: PMID 10424772, 11958479, 3466164

11. MAR06755, EC 2.1.1.6
   3,4-dihydroxymandelate + SAM → H+ + SAH + vanillylmandelate  (cytosol)
   Genes: COMT or LRRC51 or TOMT Closed in the default model.

12. MAR06754, EC 1.2.1.5
   3,4-dihydroxymandelaldehyde + H2O + NADP+ → 3,4-dihydroxymandelate + 2 H+ + NADPH  (cytosol)
   Genes: ALDH3B1 or ALDH3A1 or ALDH3B2 or ALDH1A3
   Evidence: PMID 11790142, 12604221 Closed in the default model.

13. MAR06756, EC 1.1.1.1
   3,4-dihydroxymandelaldehyde + H+ + NADH ⇌ 3,4-dihydroxyphenylethyleneglycol + NAD+  (cytosol)
   Genes: ADHFE1 or ADH6 or ADH1A or ADH7 or ADH1B or ADH5 or ADH4 or ADH1C

14. MAR06746, EC 2.1.1.6
   adrenaline + SAM → H+ + L-metanephrine + SAH  (cytosol)
   Genes: COMT or LRRC51 or TOMT

15. MAR06747, EC 1.4.3.4
   H2O + L-metanephrine + O2 → 3-methoxy-4-hydroxyphenylglycolaldehyde + H2O2 + methylamine  (cytosol)
   Genes: MAOB or MAOA Closed in the default model.

16. MAR06748, EC 1.2.1.5
   3-methoxy-4-hydroxyphenylglycolaldehyde + H2O + NAD+ → 2 H+ + NADH + vanillylmandelate  (cytosol)
   Genes: ALDH3B1 or ALDH3A1 or ALDH3B2 or ALDH1A3
   Evidence: PMID 17379813, 18621017

17. MAR06749, EC 1.2.1.5
   3-methoxy-4-hydroxyphenylglycolaldehyde + H2O + NADP+ → 2 H+ + NADPH + vanillylmandelate  (cytosol)
   Genes: ALDH3B1 or ALDH3A1 or ALDH3B2 or ALDH1A3
   Evidence: PMID 17379813, 18621017 Closed in the default model.

18. MAR06750, EC 2.1.1.6
   noradrenaline + SAM → H+ + normetanephrine + SAH  (cytosol)
   Genes: COMT or LRRC51 or TOMT

19. MAR06751, EC 1.4.3.4
   H2O + normetanephrine + O2 → 3-methoxy-4-hydroxyphenylglycolaldehyde + H+ + H2O2 + NH3  (cytosol)
   Genes: MAOB or MAOA

20. MAR06752, EC 1.4.3.4
   H2O + noradrenaline + O2 → 3,4-dihydroxymandelaldehyde + H+ + H2O2 + NH3  (cytosol)
   Genes: MAOB or MAOA

21. MAR06758, EC 1.4.3.4, 1.4.3.6, 1.4.3.21, 1.4.3.22
   dopamine + H2O + O2 → 3,4-dihydroxyphenylacetaldehyde + H+ + H2O2 + NH3  (cytosol)
   Genes: AOC1 or MAOB or AOC3 or AOC2 or MAOA

22. MAR06760, EC 1.2.1.5
   3,4-dihydroxyphenylacetaldehyde + H2O + NAD+ → 3,4-dihydroxyphenylacetate + 2 H+ + NADH  (cytosol)
   Genes: ALDH3B1 or ALDH3A1 or ALDH3B2 or ALDH1A3 Closed in the default model.

23. MAR06762, EC 2.1.1.6
   3,4-dihydroxyphenylacetate + SAM → H+ + homovanillate + SAH  (cytosol)
   Genes: COMT or LRRC51 or TOMT

24. MAR06761, EC 1.2.1.5
   3,4-dihydroxyphenylacetaldehyde + H2O + NADP+ → 3,4-dihydroxyphenylacetate + 2 H+ + NADPH  (cytosol)
   Genes: ALDH3B1 or ALDH3A1 or ALDH3B2 or ALDH1A3

25. MAR06763, EC 2.1.1.6
   dopamine + SAM → 3-methoxytyramine + H+ + SAH  (cytosol)
   Genes: COMT or LRRC51 or TOMT

26. MAR06764, EC 1.4.3.4
   3-methoxytyramine + H2O + O2 → 3-methoxy-4-hydroxyphenylacetaldehyde + H+ + H2O2 + NH3  (cytosol)
   Genes: MAOB or MAOA Closed in the default model.

27. MAR06766, EC 1.2.1.5
   3-methoxy-4-hydroxyphenylacetaldehyde + H2O + NAD+ → 2 H+ + homovanillate + NADH  (cytosol)
   Genes: ALDH3B1 or ALDH3A1 or ALDH3B2 or ALDH1A3
   Evidence: PMID 17379813, 18621017 Closed in the default model.

28. MAR06767, EC 1.2.1.5
   3-methoxy-4-hydroxyphenylacetaldehyde + H2O + NADP+ → 2 H+ + homovanillate + NADPH  (cytosol)
   Genes: ALDH3B1 or ALDH3A1 or ALDH3B2 or ALDH1A3
   Evidence: PMID 1898068 Closed in the default model.

29. MAR06808, EC 1.11.1.7
   dopamine + H2O2 → dopamine-O-quinone + 2 H2O  (cytosol)
   Genes: PRDX6 or EPX or PXDN or PXDNL or LPO
   Evidence: PMID 9164836 Closed in the default model.

30. MAR06813, EC 1.11.1.7, 1.11.1.8, 1.11.2.2
   dopamine-O-quinone + H2O2 → dopaminochrome + H+ + 2 H2O  (cytosol)
   Genes: MPO or TPO or PRDX6 or EPX or LPO Closed in the default model.

31. MAR06817, EC 1.6.5.5
   dopaminochrome + H+ + NADPH → leukoaminochrome + NADP+  (cytosol)
   Genes: CRYZ
   Evidence: PMID 9164836 Closed in the default model.

32. MAR06729, EC 1.14.18.1
   2 H+ + O2 + tyrosine → H2O + L-dopa  (cytosol)
   Genes: TYR Closed in the default model.

33. MAR06768, EC 2.6.1.1, 2.6.1.5, 2.6.1.57
   AKG + tyrosine → 4-hydroxyphenylpyruvate + glutamate  (cytosol)
   Genes: GOT1 or GOT2 or TAT
   Evidence: PMID 15865, 3207426, 4396841, 7719646, 7999802 Closed in the default model.

34. MAR06772, EC 1.13.11.27
   4-hydroxyphenylpyruvate + O2 → CO2 + homogentisate  (cytosol)
   Genes: HPD
   Evidence: PMID 2014797, 3037254, 4627454 Closed in the default model.

35. MAR06774, EC 1.13.11.5
   homogentisate + O2 → 4-maleylacetoacetate + H+  (cytosol)
   Genes: HGD
   Evidence: PMID 7705358, 9244427

36. MAR06776, EC 5.2.1.2
   4-maleylacetoacetate → fumarylacetoacetate  (cytosol)
   Genes: GSTZ1

37. MAR06778, EC 3.7.1.2
   fumarylacetoacetate + H2O → acetoacetate + fumarate + H+  (cytosol)
   Genes: FAH
   Evidence: PMID 8364576

38. MAR06782, EC 1.1.1.222, 1.1.1.237
   4-hydroxyphenylpyruvate + H+ + NADH → 4-hydroxyphenyllactate + NAD+  (cytosol) Closed in the default model.

39. MAR06783
   4-hydroxyphenyllactate → 4-coumarate + H2O  (cytosol) Closed in the default model.

40. MAR06784, EC 6.2.1.12
   4-coumarate + ATP + CoA → 4-coumaroyl-CoA + AMP + PPi  (cytosol)

41. MAR06785
   4-coumaroyl-CoA + CoA + H2O + NAD+ → 4-hydroxybenzoyl-CoA + acetyl-CoA + H+ + NADH  (cytosol)

42. MAR06786, EC 3.1.2.23
   4-hydroxybenzoyl-CoA + H2O → 4-hydroxybenzoate + CoA + H+  (cytosol)

43. MAR04222, EC 2.6.1.7
   4-hydroxy-2-quinolinecarboxylic acid + glutamate + H2O ⇌ AKG + kynurenine  (cytosol)
   Genes: AADAT or KYAT3 or KYAT1
   Evidence: PMID 10756023, 10756023

44. MAR04244, EC 2.6.1.7
   3-hydroxy-L-kynurenine + AKG → 4-(2-amino-3-hydroxyphenyl)-2,4-dioxobutanoate + glutamate  (cytosol)
   Genes: AADAT or KYAT3 or KYAT1
   Evidence: PMID 1017797 Closed in the default model.

45. MAR04245
   4-(2-amino-3-hydroxyphenyl)-2,4-dioxobutanoate → H2O + xanthurenate  (cytosol)
   Evidence: PMID 18124509, 6027578 Closed in the default model.

46. MAR04246, EC 2.6.1.7
   3-hydroxy-L-kynurenine + AKG ⇌ glutamate + H2O + xanthurenate  (cytosol)
   Genes: AADAT or KYAT3 or KYAT1
   Evidence: PMID 10559215, 8908429

47. MAR06725, EC 2.6.1.1, 2.6.1.5, 2.6.1.57
   AKG + phenylalanine ⇌ glutamate + phenylpyruvate  (cytosol)
   Genes: GOT1 or GOT2 or TAT

48. MAR06726, EC 1.13.11.27
   O2 + phenylpyruvate → 2-hydroxyphenylacetate + CO2  (cytosol)
   Genes: HPD

49. MAR04220, EC 1.14.13.9
   3-hydroxy-L-kynurenine + H2O + NADP+ ⇌ H+ + kynurenine + NADPH + O2  (cytosol)
   Genes: KMO

50. MAR04224, EC 3.7.1.3
   H2O + kynurenine → alanine + anthranilate + H+  (cytosol)
   Genes: KYNU
   Evidence: PMID 12850267, 2243296, 2732805, 377059, 501446, 6027578, 6466295

51. MAR06720
   2 H+ + kynurenine + UDP-glucuronate → 3-hydroxykynurenine-O-beta-D-glucoside + UDP  (cytosol) Closed in the default model.

52. MAR06721, EC 3.5.4.-
   3-hydroxykynurenine-O-beta-D-glucoside + NADH → 4-(2-amino-3-hydroxyphenyl)-4-oxobutanoic acid-O-glucoside + NAD+ + NH3  (cytosol)
   Evidence: PMID 10409626 Closed in the default model.

53. MAR06770, EC 1.4.3.2
   H2O + O2 + tyrosine → 4-hydroxyphenylpyruvate + H+ + H2O2 + NH3  (cytosol)
   Genes: IL4I1
   Evidence: PMID 15865, 3207426, 4396841, 7719646, 7999802

54. MAR06787, EC 4.1.1.28
   H+ + tyrosine → CO2 + tyramine  (cytosol)
   Genes: DDC

55. MAR06789, EC 1.4.3.4, 1.4.3.21
   H2O + O2 + tyramine → 4-hydroxyphenylacetaldehyde + H+ + H2O2 + NH3  (cytosol)
   Genes: AOC1 or MAOB or AOC3 or AOC2 or MAOA

56. MAR06790, EC 1.2.1.5
   4-hydroxyphenylacetaldehyde + H2O + NAD+ → 4-hydroxyphenylacetate + 2 H+ + NADH  (cytosol)
   Genes: ALDH3B1 or ALDH3A1 or ALDH3B2 or ALDH1A3 Closed in the default model.

57. MAR06791, EC 1.2.1.5
   4-hydroxyphenylacetaldehyde + H2O + NADP+ → 4-hydroxyphenylacetate + 2 H+ + NADPH  (cytosol)
   Genes: ALDH3B1 or ALDH3A1 or ALDH3B2 or ALDH1A3

58. MAR06874, EC 1.14.18.1
   O2 + tyrosine → H2O + L-dopaquinone  (cytosol)
   Genes: TYR Closed in the default model.

59. MAR06876
   2-carboxy-2,3-dihydro-5,6-dihydroxyindole + L-dopaquinone → L-dopa + L-dopachrome  (cytosol)
   Evidence: PMID 11744399 Closed in the default model.

60. MAR06888, EC 5.3.3.12
   L-dopachrome → 5,6-dihydroxyindole-2-carboxylate  (cytosol)
   Genes: DCT Closed in the default model.

61. MAR04214, EC 1.13.11.11, 1.13.11.52
   O2 + tryptophan → L-formylkynurenine  (cytosol)
   Genes: IDO1 or TDO2 or IDO2
   Evidence: PMID 10564724, 446865, 7514170 Closed in the default model.

62. MAR04216, EC 3.5.1.49, 3.5.1.9
   H2O + L-formylkynurenine → formate + H+ + kynurenine  (cytosol)
   Genes: AFMID Closed in the default model.

63. MAR04218, EC 3.7.1.3
   H2O + L-formylkynurenine → alanine + formylanthranilate + H+  (cytosol)
   Genes: KYNU
   Evidence: PMID 11354681, 162555, 17334708, 1772066 Closed in the default model.

64. MAR04219, EC 3.5.1.9
   formylanthranilate + H2O → anthranilate + formate + H+  (cytosol)
   Genes: AFMID
   Evidence: PMID 4140137, 4190298 Closed in the default model.

65. MAR04225, EC 3.7.1.3
   3-hydroxy-L-kynurenine + H2O → 3-hydroxyanthranilate + alanine  (cytosol)
   Genes: KYNU

66. MAR04231, EC 4.1.1.45
   2-amino-3-carboxymuconate semialdehyde + H+ → 2-aminomuconate semialdehyde + CO2  (cytosol)
   Genes: ACMSD
   Evidence: PMID 12140278

67. MAR04232
   2-aminomuconate semialdehyde ⇌ H+ + H2O + picolinic acid  (cytosol)
   Evidence: PMID 9291104

68. MAR04233, EC 1.2.1.32
   2-aminomuconate semialdehyde + H2O + NAD+ → 2-aminomuconate + 2 H+ + NADH  (cytosol) Closed in the default model.

69. MAR04235, EC 1.5.1.-
   2-aminomuconate + H2O + NADPH → 2-oxoadipate + NADP+ + NH3  (cytosol) Closed in the default model.

70. MAR04242, EC 1.3.8.6
   glutaryl-CoA + H+ + ubiquinone → CO2 + crotonyl-CoA + ubiquinol  (mitochondria)
   Genes: GCDH
   Evidence: PMID 3081514 Closed in the default model.

71. MAR04243, EC 1.3.8.6
   FAD + glutaryl-CoA + H+ → CO2 + crotonyl-CoA + FADH2  (mitochondria)
   Genes: GCDH Closed in the default model.

72. MAR06707, EC 4.1.1.28
   H+ + tryptophan → CO2 + tryptamine  (cytosol)
   Genes: DDC

73. MAR06713, EC 1.4.3.4, 1.4.3.22
   H2O + O2 + tryptamine → H+ + H2O2 + indole-3-acetaldehyde + NH3  (cytosol)
   Genes: AOC1 or MAOB or MAOA

74. MAR06714, EC 1.2.1.3
   H2O + indole-3-acetaldehyde + NAD+ → 2 H+ + indoleacetate + NADH  (cytosol)
   Genes: ALDH3A2 or ALDH2 or ALDH1B1 or ALDH9A1 or ALDH7A1

75. MAR06716, EC 1.13.11.52
   5-hydroxy-L-tryptophan + O2 → 5-hydroxy-N-formylkynurenine  (cytosol)
   Genes: IDO1 or IDO2 Closed in the default model.

76. MAR06717, EC 3.5.1.9
   5-hydroxy-N-formylkynurenine + H2O → 5-hydroxykynurenine + formate + H+  (cytosol)
   Genes: AFMID Closed in the default model.

77. MAR06718, EC 4.1.1.28
   5-hydroxykynurenine + H+ → 5-hydroxykynurenamine + CO2  (cytosol)
   Genes: DDC Closed in the default model.

78. MAR06719, EC 1.4.3.4
   5-hydroxykynurenamine + O2 → 4,6-dihydroxyquinoline + H+ + H2O2 + NH3  (cytosol)
   Genes: MAOB or MAOA Closed in the default model.

79. MAR06736, EC 2.1.1.6
   salsolinol + SAM → H+ + N-methylsalsolinol + SAH  (cytosol)
   Genes: COMT or LRRC51 or TOMT
   Evidence: PMID 10556560, 8891913, 10556560, 8891913, 10556560, 8891913, 10556560, 8891913 Closed in the default model.

80. MAR06738
   H2O + salsolinol-1-carboxylate → dopamine + pyruvate  (cytosol)
   Evidence: PMID 10556560, 10556560, 8891914, 8891914, 8891914, 10556560 Closed in the default model.

81. MAR06740, EC 4.1.1.28
   salsolinol-1-carboxylate → 1,2-dehydrosalsolinol + CO2 + 2 H+  (cytosol)
   Genes: DDC
   Evidence: PMID 10556560, 8891913, 10556560, 8891913, 10556560, 8891913, 10556560, 8891913 Closed in the default model.

82. MAR06742
   4,6,7-trihydroxy-1,2,3,4-tetrahydroisoquinoline + H2O → formaldehyde + noradrenaline  (cytosol)
   Evidence: PMID 8891913 Closed in the default model.

83. MAR06807
   6,7-dihydroxy-1,2,3,4-tetrahydroisoquinoline + H2O → dopamine + formaldehyde  (cytosol)
   Evidence: PMID 8891913 Closed in the default model.

84. MAR06811, EC 2.5.1.18
   5-S-glutathionyl-dopamine → dopamine-O-quinone + GSH  (cytosol)
   Genes: MGST1 or GSTO2 or GSTP1 or MGST2 or GSTT2 or GSTZ1 or GSTT2B or GSTM1 or GSTM5 or GSTM3 or MGST3 or GSTO1 or HPGDS or GSTM4 or GSTA4 or GSTA3 or GSTA5 or GSTK1 or GSTM2 or GSTA1 or GSTA2
   Evidence: PMID 9164836, 10903891 Closed in the default model.

85. MAR06849, EC 1.97.1.10
   3,5-diiodo-L-thyronine + NADPH → 3-monoiodo-L-thyronine + iodide + NADP+  (endoplasmic reticulum)
   Genes: DIO2 or DIO1 Closed in the default model.

86. MAR06841, EC 1.97.1.10
   3,5-diiodo-L-thyronine + iodide + NADP+ → NADPH + triiodothyronine  (endoplasmic reticulum)
   Genes: DIO2 or DIO1 Closed in the default model.

87. MAR06875
   2-carboxy-2,3-dihydro-5,6-dihydroxyindole + H+ → L-dopaquinone  (cytosol)
   Evidence: PMID 11744399 Closed in the default model.

88. MAR06877
   5-S-cysteinyldopa → cysteine + L-dopaquinone  (cytosol)
   Evidence: PMID 8931873, 8819121, 8819121, 8931873, 8819121, 8931873 Closed in the default model.

89. MAR06883, EC 2.5.1.18
   5-S-glutathionyl-L-dopa → GSH + L-dopaquinone  (cytosol)
   Genes: MGST1 or GSTO2 or GSTP1 or MGST2 or GSTT2 or GSTZ1 or GSTT2B or GSTM1 or GSTM5 or GSTM3 or MGST3 or GSTO1 or HPGDS or GSTM4 or GSTA4 or GSTA3 or GSTA5 or GSTK1 or GSTM2 or GSTA1 or GSTA2
   Evidence: PMID 10903891, 10903891, 10903891, 10903891 Closed in the default model.

90. MAR07628, EC 1.11.1.7
   O2 + phenylalanine → 2-phenylacetamide + CO2 + H2O  (cytosol)
   Genes: PRDX6 or EPX or PXDN or PXDNL or LPO

91. MAR07756, EC 3.5.1.4
   2-phenylacetamide + H2O → H+ + NH3 + phenylacetate  (cytosol)
   Genes: FAAH2

92. MAR08794
   ATP + CoA + phenylacetate → AMP + phenylacetyl-CoA + PPi  (cytosol)

93. MAR08795
   glutamine + phenylacetyl-CoA → CoA + phenylacetylglutamine  (cytosol)

94. MAR08796, EC 2.3.1.13
   glycine + phenylacetyl-CoA → CoA + H+ + phenylacetylglycine  (cytosol)
   Genes: GLYAT Closed in the default model.

95. MAR08539, EC 1.14.16.1
   O2 + phenylalanine + tetrahydrobiopterin → 4alpha-hydroxytetrahydrobiopterin + tyrosine  (cytosol)
   Genes: PAH Closed in the default model.

96. MAR06826, EC 1.97.1.10, 1.97.1.11
   3,3-diiodo-L-thyronine + iodide + NADP+ ⇌ NADPH + triiodothyronine  (cytosol)
   Genes: DIO3 or DIO2 or DIO1

97. MAR06854, EC 1.97.1.10
   iodide + NADP+ + triiodothyronine ⇌ NADPH + thyroxine  (cytosol)
   Genes: DIO2 or DIO1

98. MAR06829, EC 2.8.2.-
   3,3-diiodo-L-thyronine + PAPS → 3,3-diiodo-L-thyronine-4-O-sulfate + H+ + PAP  (cytosol)
   Genes: NDST1 or UST or CHST10 or CHST8 or SULT4A1 or CHST5 or HS6ST1 or NDST4 or CHST4 or CHST7 or HS2ST1 or CHST9 or GAL3ST2 or NDST3 or NDST2 or HS6ST2 or SULT1B1 or CHST2 or GAL3ST3 or CHST6 or HS6ST3 or GAL3ST4 or SULT1C4 or SULT1C2
   Evidence: PMID 10199779, 9463486, 8767510, 11397879, 12039030 Closed in the default model.

99. MAR06831, EC 3.1.6.2
   3,3-diiodo-L-thyronine-4-O-sulfate + H2O → 3,3-diiodo-L-thyronine + H+ + sulfate  (cytosol)
   Genes: STS
   Evidence: PMID 8767510, 2765556, 7263841, 11861502, 3988241 Closed in the default model.

100. MAR06834, EC 1.97.1.10
   3,3-diiodo-L-thyronine + iodide + NADP+ ⇌ NADPH + reverse triiodthyronine  (cytosol)
   Genes: DIO2 or DIO1

101. MAR06838, EC 2.8.2.-
   PAPS + reverse triiodthyronine → 3,5,3-triiodothyronine-4-sulfate + H+ + PAP  (cytosol)
   Genes: SULT1B1 or SULT1C2
   Evidence: PMID 10199779, 9463486, 8767510, 11397879, 12039030 Closed in the default model.

102. MAR06839, EC 3.1.6.2
   3,5,3-triiodothyronine-4-sulfate + H2O → H+ + reverse triiodthyronine + sulfate  (cytosol)
   Genes: STS
   Evidence: PMID 3988241, 8767510, 2765556, 7263841, 11861502 Closed in the default model.

103. MAR06844, EC 2.8.2.-
   3,5-diiodo-L-thyronine + PAPS → 3,5-diiodo-L-thyronine-4-O-sulfate + H+ + PAP  (cytosol)
   Genes: SULT1B1 or SULT1C2
   Evidence: PMID 10199779, 9463486, 8767510, 11397879, 12039030 Closed in the default model.

104. MAR06845, EC 3.1.6.2
   3,5-diiodo-L-thyronine-4-O-sulfate + H2O → 3,5-diiodo-L-thyronine + H+ + sulfate  (cytosol)
   Genes: STS
   Evidence: PMID 3988241, 8767510, 2765556, 7263841, 11861502 Closed in the default model.

105. MAR06850, EC 2.8.2.-
   3-monoiodo-L-thyronine + PAPS → 3-monoiodo-L-thyronine-4-O-sulfate + H+ + PAP  (cytosol)
   Genes: SULT1B1 or SULT1C2
   Evidence: PMID 10199779, 9463486, 8767510, 11397879, 12039030 Closed in the default model.

106. MAR06851, EC 3.1.6.2
   3-monoiodo-L-thyronine-4-O-sulfate + H2O → 3-monoiodo-L-thyronine + H+ + sulfate  (cytosol)
   Genes: STS
   Evidence: PMID 3988241, 8767510, 2765556, 7263841, 11861502 Closed in the default model.

Genes: PAH, IDO1, TDO2, IDO2, AFMID, KYNU, KMO, AADAT, KYAT3, KYAT1, ACMSD, GCDH, DDC, AOC1, MAOB, MAOA, ALDH3A2, ALDH2, ALDH1B1, ALDH9A1, ALDH7A1, GOT1, GOT2, TAT, HPD, TH, TYR, COMT, LRRC51, TOMT, DBH, PNMT, ALDH3B1, ALDH3A1, ALDH3B2, ALDH1A3, ADHFE1, ADH6, ADH1A, ADH7, ADH1B, ADH5, ADH4, ADH1C, AOC3, AOC2, IL4I1, HGD, GSTZ1, FAH, PRDX6, EPX, PXDN, PXDNL, LPO, MGST1, GSTO2, GSTP1, MGST2, GSTT2, GSTT2B, GSTM1, GSTM5, GSTM3, MGST3, GSTO1, HPGDS, GSTM4, GSTA4, GSTA3, GSTA5, GSTK1, GSTM2, GSTA1, GSTA2, MPO, TPO, CRYZ, DIO3, DIO2, DIO1, NDST1, UST, CHST10, CHST8, SULT4A1, CHST5, HS6ST1, NDST4, CHST4, CHST7, HS2ST1, CHST9, GAL3ST2, NDST3, NDST2, HS6ST2, SULT1B1, CHST2, GAL3ST3, CHST6, HS6ST3, GAL3ST4, SULT1C4, SULT1C2, STS, DCT, FAAH2, GLYAT